Arginine and proline metabolism in Rubrivivax gelatinosus IL144
Subsystem of KBase model GCF_000284255.1, a genome-scale metabolic model of Rubrivivax gelatinosus IL144. It holds 23 reactions and 22 genes.
The model file names no subsystems; reactions are grouped by the subsystem or pathway that their identifiers have in BiGG, VMH, KEGG or MetaCyc, so a group may be only a fragment of its pathway.

reaction | equation | compartment | EC | gene rule | PMID
Proline dehydrogenase | FAD + L-Proline <=> FADH2 + 1-Pyrroline-5-carboxylate | cytosol | 1.5.99.8 | RGE_RS00405 | -
L-Proline:NADP+ 5-oxidoreductase | NADP + L-Proline <=> NADPH + 2 H+ + 1-Pyrroline-5-carboxylate | cytosol | 1.5.1.2 | RGE_RS00470 | -
L-Proline:NAD+ 5-oxidoreductase | NAD + L-Proline <=> NADH + 2 H+ + 1-Pyrroline-5-carboxylate | cytosol | 1.5.1.2 | RGE_RS00470 | -
N2-Acetyl-L-ornithine:2-oxoglutarate aminotransferase | 2-Oxoglutarate + N-Acetylornithine <=> L-Glutamate + 2-Acetamido-5-oxopentanoate | cytosol | 2.6.1.11 | RGE_RS18105 and RGE_RS06540 | -
ATP:L-glutamate 5-phosphotransferase | ATP + L-Glutamate <=> ADP + L-Glutamyl 5-phosphate | cytosol | 2.7.2.11 | RGE_RS20730 | -
L-glutamate-5-semialdehyde:NADP+ 5-oxidoreductase (phosphorylating) | NADPH + H+ + L-Glutamyl 5-phosphate => NADP + Phosphate + L-Glutamate5-semialdehyde | cytosol | 1.2.1.41 | RGE_RS21830 | -
L-glutamate 5-semialdehyde dehydratase (spontaneous) | L-Glutamate5-semialdehyde => H2O + H+ + 1-Pyrroline-5-carboxylate | cytosol | - | - | -
L-Ornithine:2-oxo-acid aminotransferase | 2-Oxoglutarate + Ornithine <=> L-Glutamate + L-Glutamate5-semialdehyde | cytosol | 2.6.1.13 | RGE_RS07305 | -
Acetyl-CoA:L-glutamate N-acetyltransferase | Acetyl-CoA + L-Glutamate => CoA + H+ + N-Acetyl-L-glutamate | cytosol | 2.3.1.1 | RGE_RS13120 and RGE_RS05175 and RGE_RS18035 | -
N2-Acetyl-L-ornithine:L-glutamate N-acetyltransferase | L-Glutamate + N-Acetylornithine <=> Ornithine + N-Acetyl-L-glutamate | cytosol | 2.3.1.35 | RGE_RS05175 | -
L-ornithine carboxy-lyase (putrescine-forming) | Ornithine + H+ => CO2 + Putrescine | cytosol | 4.1.1.17 | RGE_RS13785 | -
N2-Acetyl-L-ornithine amidohydrolase | H2O + N-Acetylornithine <=> Acetate + Ornithine | cytosol | 3.5.1.14, 3.5.1.16 | RGE_RS06695 | -
Carbamoyl-phosphate:L-ornithine carbamoyltransferase | Ornithine + Carbamoylphosphate => Phosphate + H+ + Citrulline | cytosol | 2.1.3.3 | RGE_RS06535 | -
ATP:N-acetyl-L-glutamate 5-phosphotransferase | ATP + N-Acetyl-L-glutamate <=> ADP + n-acetylglutamyl-phosphate | cytosol | 2.7.2.8 | RGE_RS05035 | -
N-acetyl-L-glutamate-5-semialdehyde:NADP+ 5-oxidoreductase (phosphrylating) | NADPH + H+ + n-acetylglutamyl-phosphate => NADP + Phosphate + 2-Acetamido-5-oxopentanoate | cytosol | 1.2.1.38 | RGE_RS00290 | -
L-Glutamate 5-semialdehyde:NAD+ oxidoreductase | H2O + NAD + L-Glutamate5-semialdehyde => NADH + L-Glutamate + 2 H+ | cytosol | 1.2.1.88, 1.5.1.12 | RGE_RS00405 | -
L-arginine carboxy-lyase (agmatine-forming) | L-Arginine + H+ => CO2 + Agmatine | cytosol | 4.1.1.19 | RGE_RS13785 | -
Agmatine amidinohydrolase | H2O + Agmatine => Urea + Putrescine | cytosol | 3.5.3.11 | RGE_RS12735 | -
L-Arginine amidinohydrolase | H2O + L-Arginine => Ornithine + Urea | cytosol | 3.5.3.1 | RGE_RS10045 and RGE_RS18400 | -
4-Aminobutyraldehyde:NAD+ oxidoreductase | H2O + NADP + 4-Aminobutanal => NADPH + 2 H+ + GABA | cytosol | 1.2.1.3 | RGE_RS03570 and RGE_RS12800 and RGE_RS17380 | -
L-Proline,2-oxoglutarate:oxygen oxidoreductase (4-hydroxylating) | O2 + 2-Oxoglutarate + L-Proline => CO2 + Succinate + trans-4-Hydroxy-L-proline | cytosol | 1.14.11.2, 1.14.11.57 | RGE_RS06455 | -
trans-4-Hydroxy-L-proline:(acceptor) oxidoreductase | FAD + trans-4-Hydroxy-L-proline <=> FADH2 + 3-Hydroxy-L-1-pyrroline-5-carboxylate | cytosol | 1.5.-.- | RGE_RS00405 | -
4-aminobutanal:NAD+ 1-oxidoreductase | H2O + NAD + 4-Aminobutanal => NADH + 2 H+ + GABA | cytosol | 1.2.1.-, 1.2.1.19, 1.2.1.3 | RGE_RS03570 and RGE_RS12800 and RGE_RS17380 | -

Genes: RGE_RS20730, RGE_RS13120, RGE_RS05175, RGE_RS18035, RGE_RS13785, RGE_RS00405, RGE_RS18105, RGE_RS06540, RGE_RS05035, RGE_RS10045, RGE_RS18400, RGE_RS00470, RGE_RS06695, RGE_RS12735, RGE_RS03570, RGE_RS12800, RGE_RS17380, RGE_RS06455, RGE_RS21830, RGE_RS07305, RGE_RS00290, RGE_RS06535